# 2-Oxocarboxylic acid metabolism - Clostridium pasteurianum BC1
KEGG pathway cpas01210
Organism: Clostridium pasteurianum BC1 (Prokaryotes > Bacteria > Clostridia > Clostridium)
The steps and any description are KEGG's general ones. This genome's genes are matched to them by orthology.
Class: Pathway map

[Valine/isoleucine biosynthesis, pyruvate => valine / 2-oxobutanoate => isoleucine (module M00019, complete in this genome)]
1) Pyruvate => (S)-2-Acetolactate. (S)-2-Acetolactate + CO2 <=> 2 Pyruvate (R00226, EC 2.2.1.6). Catalysed by acetolactate synthase I/II/III large subunit: Clopa_1298, Clopa_2225, Clopa_4275; acetolactate synthase I/III small subunit: Clopa_1299.
2) (S)-2-Acetolactate <=> 3-Hydroxy-3-methyl-2-oxobutanoic acid (R05071, EC 1.1.1.86). Catalysed by ketol-acid reductoisomerase: Clopa_2226.
3) 3-Hydroxy-3-methyl-2-oxobutanoic acid => (R)-2,3-Dihydroxy-3-methylbutanoate. (R)-2,3-Dihydroxy-3-methylbutanoate + NADP+ <=> 3-Hydroxy-3-methyl-2-oxobutanoic acid + NADPH + H+ (R04440, EC 1.1.1.86). Catalysed by ketol-acid reductoisomerase: Clopa_2226.
Alternative to steps 2-3: (S)-2-Acetolactate => (R)-2,3-Dihydroxy-3-methylbutanoate. (R)-2,3-Dihydroxy-3-methylbutanoate + NADP+ <=> (S)-2-Acetolactate + NADPH + H+ (R04439, EC 1.1.1.86). Catalysed by ketol-acid reductoisomerase: Clopa_2226.
4) (R)-2,3-Dihydroxy-3-methylbutanoate => 3-Methyl-2-oxobutanoic acid. (R)-2,3-Dihydroxy-3-methylbutanoate <=> 3-Methyl-2-oxobutanoic acid + H2O (R04441, EC 4.2.1.9). Catalysed by dihydroxy-acid dehydratase: Clopa_0502, Clopa_4874.
5) 3-Methyl-2-oxobutanoic acid <=> L-Valine. L-Valine + 2-Oxoglutarate <=> 3-Methyl-2-oxobutanoic acid + L-Glutamate (R01214, EC 2.6.1.42). Catalysed by branched-chain amino acid aminotransferase: Clopa_2981, Clopa_4784.
6) New starting compound: 2-Oxobutanoate => (S)-2-Aceto-2-hydroxybutanoate. Pyruvate + 2-Oxobutanoate <=> (S)-2-Aceto-2-hydroxybutanoate + CO2 (R08648, EC 2.2.1.6). Catalysed by acetolactate synthase I/II/III large subunit: Clopa_1298, Clopa_2225, Clopa_4275; acetolactate synthase I/III small subunit: Clopa_1299.
7) (S)-2-Aceto-2-hydroxybutanoate <=> (R)-3-Hydroxy-3-methyl-2-oxopentanoate (R05069, EC 1.1.1.86). Catalysed by ketol-acid reductoisomerase: Clopa_2226.
8) (R)-3-Hydroxy-3-methyl-2-oxopentanoate => (R)-2,3-Dihydroxy-3-methylpentanoate. (R)-2,3-Dihydroxy-3-methylpentanoate + NADP+ <=> (R)-3-Hydroxy-3-methyl-2-oxopentanoate + NADPH + H+ (R05068, EC 1.1.1.86). Catalysed by ketol-acid reductoisomerase: Clopa_2226.
9) (R)-2,3-Dihydroxy-3-methylpentanoate => (S)-3-Methyl-2-oxopentanoic acid. (R)-2,3-Dihydroxy-3-methylpentanoate <=> (S)-3-Methyl-2-oxopentanoic acid + H2O (R05070, EC 4.2.1.9). Catalysed by dihydroxy-acid dehydratase: Clopa_0502, Clopa_4874.
10) (S)-3-Methyl-2-oxopentanoic acid <=> L-Isoleucine. L-Isoleucine + 2-Oxoglutarate <=> (S)-3-Methyl-2-oxopentanoic acid + L-Glutamate (R02199, EC 2.6.1.42). Catalysed by branched-chain amino acid aminotransferase: Clopa_2981, Clopa_4784.

[Ornithine biosynthesis, glutamate => ornithine (module M00028, complete in this genome)]
1) L-Glutamate => N-Acetyl-L-glutamate. Acetyl-CoA + L-Glutamate <=> CoA + N-Acetyl-L-glutamate (R00259, EC 2.3.1.1). Catalysed by glutamate N-acetyltransferase / amino-acid N-acetyltransferase: Clopa_3123.
2) N-Acetyl-L-glutamate => N-Acetyl-L-glutamate 5-phosphate. ATP + N-Acetyl-L-glutamate <=> ADP + N-Acetyl-L-glutamate 5-phosphate (R02649, EC 2.7.2.8). Catalysed by acetylglutamate kinase: Clopa_3121, Clopa_3515.
3) N-Acetyl-L-glutamate 5-phosphate => N-Acetyl-L-glutamate 5-semialdehyde. N-Acetyl-L-glutamate 5-semialdehyde + Orthophosphate + NADP+ <=> N-Acetyl-L-glutamate 5-phosphate + NADPH + H+ (R03443, EC 1.2.1.38). Catalysed by N-acetyl-gamma-glutamyl-phosphate reductase: Clopa_0531, Clopa_3122.
4) N-Acetyl-L-glutamate 5-semialdehyde => N-Acetylornithine. N-Acetylornithine + 2-Oxoglutarate <=> N-Acetyl-L-glutamate 5-semialdehyde + L-Glutamate (R02283, EC 2.6.1.11). Catalysed by acetylornithine/N-succinyldiaminopimelate aminotransferase: Clopa_0616, Clopa_3120.
5) N-Acetylornithine => L-Ornithine. N-Acetylornithine + L-Glutamate <=> L-Ornithine + N-Acetyl-L-glutamate (R02282, EC 2.3.1.35). Catalysed by glutamate N-acetyltransferase / amino-acid N-acetyltransferase: Clopa_3123.

[Citrate cycle, first carbon oxidation, oxaloacetate => 2-oxoglutarate (module M00010, complete in this genome)]
1) Oxaloacetate + Acetyl-CoA => Citrate. Citrate + CoA <=> Acetyl-CoA + H2O + Oxaloacetate (R00351, EC 2.3.3.3). Catalysed by citrate (Re)-synthase: Clopa_3429.
2) Citrate => Isocitrate. Citrate <=> cis-Aconitate + H2O (R01325, EC 4.2.1.3). Catalysed by aconitate hydratase A / 2-methylisocitrate dehydratase: Clopa_3428. Then: Isocitrate <=> cis-Aconitate + H2O (R01900, EC 4.2.1.3). Catalysed by aconitate hydratase A / 2-methylisocitrate dehydratase: Clopa_3428. Alternatively: Citrate <=> Isocitrate (R01324, EC 4.2.1.3). Catalysed by aconitate hydratase A / 2-methylisocitrate dehydratase: Clopa_3428.
3) Isocitrate => 2-Oxoglutarate. Isocitrate + NAD+ <=> 2-Oxoglutarate + CO2 + NADH + H+ (R00709, EC 1.1.1.41). Catalysed by isocitrate dehydrogenase (NAD+): Clopa_3427.

[Leucine biosynthesis, 2-oxoisovalerate => 2-oxoisocaproate (module M00432, complete in this genome)]
1) 3-Methyl-2-oxobutanoic acid + Acetyl-CoA => alpha-Isopropylmalate. alpha-Isopropylmalate + CoA <=> Acetyl-CoA + 3-Methyl-2-oxobutanoic acid + H2O (R01213, EC 2.3.3.13). Catalysed by 2-isopropylmalate synthase: Clopa_1748, Clopa_3987.
2) alpha-Isopropylmalate => (2R,3S)-3-Isopropylmalate. alpha-Isopropylmalate <=> 2-Isopropylmaleate + H2O (R03968, EC 4.2.1.33). Catalysed by 3-isopropylmalate/(R)-2-methylmalate dehydratase large subunit: Clopa_2227; 3-isopropylmalate/(R)-2-methylmalate dehydratase small subunit: Clopa_2228. Then: (2R,3S)-3-Isopropylmalate <=> 2-Isopropylmaleate + H2O (R04001, EC 4.2.1.33). Catalysed by 3-isopropylmalate/(R)-2-methylmalate dehydratase large subunit: Clopa_2227; 3-isopropylmalate/(R)-2-methylmalate dehydratase small subunit: Clopa_2228.
3) (2R,3S)-3-Isopropylmalate => 4-Methyl-2-oxopentanoate. (2R,3S)-3-Isopropylmalate + NAD+ <=> (2S)-2-Isopropyl-3-oxosuccinate + NADH + H+ (R04426, EC 1.1.1.85). Catalysed by 3-isopropylmalate dehydrogenase: Clopa_2229. Then: 4-Methyl-2-oxopentanoate + CO2 <=> (2S)-2-Isopropyl-3-oxosuccinate (R01652). Non-enzymatic.

[Isoleucine biosynthesis, pyruvate => 2-oxobutanoate (module M00535, partly present)]
1) Pyruvate => (R)-2-Methylmalate. Reaction R07399. No gene is listed for this step.
2) (R)-2-Methylmalate => 2-Methylmaleate. (R)-2-Methylmalate <=> 2-Methylmaleate + H2O (R03896, EC 4.2.1.35). Catalysed by 3-isopropylmalate/(R)-2-methylmalate dehydratase large subunit: Clopa_2227; 3-isopropylmalate/(R)-2-methylmalate dehydratase small subunit: Clopa_2228.
3) 2-Methylmaleate => D-erythro-3-Methylmalate. 2-Methylmaleate + H2O <=> D-erythro-3-Methylmalate (R03898, EC 4.2.1.35). Catalysed by 3-isopropylmalate/(R)-2-methylmalate dehydratase large subunit: Clopa_2227; 3-isopropylmalate/(R)-2-methylmalate dehydratase small subunit: Clopa_2228.
4) D-erythro-3-Methylmalate => 2-Oxobutanoate. 2-Oxobutanoate + CO2 + NADH + H+ <=> D-erythro-3-Methylmalate + NAD+ (R00994, EC 1.1.1.85). Catalysed by 3-isopropylmalate dehydrogenase: Clopa_2229.

[Further reactions]
L-Aspartate => 4-Phospho-L-aspartate. ATP + L-Aspartate <=> ADP + 4-Phospho-L-aspartate (R00480, EC 2.7.2.4). Catalysed by aspartate kinase: Clopa_0173, Clopa_1180, Clopa_4080.
4-Phospho-L-aspartate => L-Aspartate 4-semialdehyde. L-Aspartate 4-semialdehyde + Orthophosphate + NADP+ <=> 4-Phospho-L-aspartate + NADPH + H+ (R02291, EC 1.2.1.11). Catalysed by aspartate-semialdehyde dehydrogenase: Clopa_4723.
Links 2-Oxoglutarate + L-Phenylalanine and L-Glutamate + Phenylpyruvate. L-Phenylalanine + 2-Oxoglutarate <=> Phenylpyruvate + L-Glutamate (R00694, EC 2.6.1.1). Catalysed by aspartate aminotransferase: Clopa_2608; aspartate aminotransferase: Clopa_3657.
Links 2-Oxoglutarate + L-Tyrosine and L-Glutamate + 3-(4-Hydroxyphenyl)pyruvate. L-Tyrosine + 2-Oxoglutarate <=> 3-(4-Hydroxyphenyl)pyruvate + L-Glutamate (R00734, EC 2.6.1.1). Catalysed by aspartate aminotransferase: Clopa_2608; aspartate aminotransferase: Clopa_3657.
2-Oxoglutarate => Succinyl-CoA. 2 Reduced ferredoxin + Succinyl-CoA + CO2 + 2 H+ <=> 2 Oxidized ferredoxin + 2-Oxoglutarate + CoA (R01197, EC 1.2.7.11, 1.2.7.3). Catalysed by 2-oxoglutarate/2-oxoacid ferredoxin oxidoreductase subunit alpha: Clopa_3689; 2-oxoglutarate/2-oxoacid ferredoxin oxidoreductase subunit beta: Clopa_3688; 2-oxoglutarate ferredoxin oxidoreductase subunit delta: Clopa_3690; 2-oxoglutarate ferredoxin oxidoreductase subunit gamma: Clopa_3687.
2-Oxoadipate <=> L-2-Aminoadipate. L-2-Aminoadipate + 2-Oxoglutarate <=> 2-Oxoadipate + L-Glutamate (R01939, EC 2.6.1.39). Catalysed by 2-aminoadipate transaminase: Clopa_0749.
Pyruvate => Acetyl-CoA. 2 Reduced ferredoxin + Acetyl-CoA + CO2 + 2 H+ <=> 2 Oxidized ferredoxin + Pyruvate + CoA (R01196, EC 1.2.7.1, 1.2.7.11). Catalysed by 2-oxoglutarate/2-oxoacid ferredoxin oxidoreductase subunit alpha: Clopa_3689; 2-oxoglutarate/2-oxoacid ferredoxin oxidoreductase subunit beta: Clopa_3688; pyruvate-ferredoxin/flavodoxin oxidoreductase: Clopa_2984, Clopa_2985.
Pyruvate => Acetyl-CoA. Pyruvate + CoA + Oxidized flavodoxin <=> Acetyl-CoA + CO2 + Reduced flavodoxin (R10866, EC 1.2.8.1). Catalysed by pyruvate-ferredoxin/flavodoxin oxidoreductase: Clopa_2984, Clopa_2985.
2-Oxobutanoate <=> (S)-2-Aminobutanoate. (S)-2-Aminobutanoate + 2-Oxoglutarate <=> 2-Oxobutanoate + L-Glutamate (R10991, EC 2.6.1.42). Catalysed by branched-chain amino acid aminotransferase: Clopa_2981, Clopa_4784.
Oxaloacetate <=> L-Aspartate. L-Aspartate + 2-Oxoglutarate <=> Oxaloacetate + L-Glutamate (R00355, EC 2.6.1.1). Catalysed by aspartate aminotransferase: Clopa_2608; aspartate aminotransferase: Clopa_3657.
alpha-Isopropylmalate => (2R,3S)-3-Isopropylmalate. (2R,3S)-3-Isopropylmalate <=> alpha-Isopropylmalate (R10170, EC 4.2.1.33). Catalysed by 3-isopropylmalate/(R)-2-methylmalate dehydratase large subunit: Clopa_2227; 3-isopropylmalate/(R)-2-methylmalate dehydratase small subunit: Clopa_2228.
(2R,3S)-3-Isopropylmalate => 4-Methyl-2-oxopentanoate. (2R,3S)-3-Isopropylmalate + NAD+ <=> 4-Methyl-2-oxopentanoate + CO2 + NADH + H+ (R10052, EC 1.1.1.85). Catalysed by 3-isopropylmalate dehydrogenase: Clopa_2229.
4-Methyl-2-oxopentanoate <=> L-Leucine. L-Leucine + 2-Oxoglutarate <=> 4-Methyl-2-oxopentanoate + L-Glutamate (R01090, EC 2.6.1.42). Catalysed by branched-chain amino acid aminotransferase: Clopa_2981, Clopa_4784.
L-Alanine <=> Pyruvate. L-Alanine + Glyoxylate <=> Pyruvate + Glycine (R00369, EC 2.6.1.-). Catalysed by 2-aminoadipate transaminase: Clopa_0749.
2-(2'-Methylthio)ethylmalic acid <=> 3-(2'-Methylthio)ethylmalic acid (R08620, EC 4.2.1.170). Catalysed by 3-isopropylmalate/(R)-2-methylmalate dehydratase large subunit: Clopa_2227.
Links 2-Oxo-5-methylthiopentanoic acid and Homomethionine. 2-Oxo-5-methylthiopentanoic acid + L-Amino acid <=> Homomethionine + 2-Oxo acid (R08622, EC 2.6.1.-). Catalysed by branched-chain amino acid aminotransferase: Clopa_2981, Clopa_4784.
2-(3'-Methylthio)propylmalic acid <=> 3-(3'-Methylthio)propylmalic acid (R08624, EC 4.2.1.170). Catalysed by 3-isopropylmalate/(R)-2-methylmalate dehydratase large subunit: Clopa_2227.
Links 2-Oxo-6-methylthiohexanoic acid and Dihomomethionine. 2-Oxo-6-methylthiohexanoic acid + L-Amino acid <=> Dihomomethionine + 2-Oxo acid (R08626, EC 2.6.1.-). Catalysed by branched-chain amino acid aminotransferase: Clopa_2981, Clopa_4784.
2-(4'-Methylthio)butylmalic acid <=> 3-(4'-Methylthio)butylmalic acid (R08628, EC 4.2.1.170). Catalysed by 3-isopropylmalate/(R)-2-methylmalate dehydratase large subunit: Clopa_2227.
2-(5'-Methylthio)pentylmalic acid <=> 3-(5'-Methylthio)pentylmalic acid (R08634, EC 4.2.1.170). Catalysed by 3-isopropylmalate/(R)-2-methylmalate dehydratase large subunit: Clopa_2227.
2-(6'-Methylthio)hexylmalic acid <=> 3-(6'-Methylthio)hexylmalic acid (R08641, EC 4.2.1.170). Catalysed by 3-isopropylmalate/(R)-2-methylmalate dehydratase large subunit: Clopa_2227.
2-(7'-Methylthio)heptylmalic acid <=> 3-(7'-Methylthio)heptylmalic acid (R08645, EC 4.2.1.170). Catalysed by 3-isopropylmalate/(R)-2-methylmalate dehydratase large subunit: Clopa_2227.

[Modules complete in this genome]
Valine/isoleucine biosynthesis, pyruvate => valine / 2-oxobutanoate => isoleucine (M00019)
Ornithine biosynthesis, glutamate => ornithine (M00028)
Citrate cycle, first carbon oxidation, oxaloacetate => 2-oxoglutarate (M00010)
Leucine biosynthesis, 2-oxoisovalerate => 2-oxoisocaproate (M00432)
Pyruvate oxidation, pyruvate => acetyl-CoA (M00307)
